Glycine, serine and threonine metabolism in Campylobacter fetus subsp. testudinum Sp3
Subsystem of 1244529.3 (emmamglass/PATHGENN), a genome-scale metabolic model of Campylobacter fetus subsp. testudinum Sp3. It holds 18 reactions and 19 genes.
The model file names no subsystems; reactions are grouped by the subsystem or pathway that their identifiers have in BiGG, VMH, KEGG or MetaCyc, so a group may be only a fragment of its pathway.
Gene identifiers with a prefix, such as fpe:Ferpe_0167, appear to be sequence matches in KEGG and can belong to other species.

reaction | equation | compartment | EC | gene rule | PMID
L-O-Phosphoserine phosphohydrolase | phosphoserine + H2O → Phosphate + L-Serine | cytosol | 3.1.3.3 | fpe:Ferpe_0167 or cff:CFF8240_0333 | -
5,10-Methylenetetrahydrofolate:glycine hydroxymethyltransferase | L-Serine + Tetrahydrofolate ⇌ Glycine + 5-10-Methylenetetrahydrofolate + H2O | cytosol | 2.1.2.1 | cfp:CR44_05690 | -
Cdp-Diacylglycerol:L-Serine 3-Phosphatidyltransferase | L-Serine + CDP-diacylglycerol ⇌ CMP + H+ + ps_BS | cytosol | 2.7.8.8 | camp:CFT03427_1310 | -
Tryptophan Synthase | L-Serine + Indoleglycerol phosphate ⇌ H2O + L-Tryptophan + Glyceraldehyde3-phosphate | cytosol | 4.2.1.20 | camp:CFT03427_0362 or camp:CFT03427_0363 | -
L-Serine Ammonia-Lyase | L-Serine → NH3 + Pyruvate | cytosol | 4.2.1.13, 4.3.1.17, 4.3.1.19 | cha:CHAB381_1373 or camp:CFT03427_0733 | -
L-Serine Hydro-Lyase (Adding Homocysteine; L-Cystathionine-Forming) | L-Serine + Homocysteine → (2R)-2-azaniumyl-4-{[(2R)-2-azaniumyl-2-carboxylatoethyl]sulfanyl}butanoate + H2O | cytosol | 4.2.1.22 | - | -
Aspartate Kinase | ATP + L-Aspartate ⇌ ADP + 4-Phospho-L-aspartate | cytosol | 2.7.2.4 | camp:CFT03427_1093 | -
Aspartate-Semialdehyde Dehydrogenase | 4-Phospho-L-aspartate + NADPH + H+ ⇌ L-Aspartate4-semialdehyde + NADP + Phosphate | cytosol | 1.2.1.11 | kci:CKCE_0405 or camp:CFT03427_1422 | -
Homoserine Dehydrogenase | NAD + L-Homoserine ⇌ NADH + H+ + L-Aspartate4-semialdehyde | cytosol | 1.1.1.3 | camp:CFT03427_0299 | -
Homoserine Dehydrogenase | NADP + L-Homoserine ⇌ NADPH + H+ + L-Aspartate4-semialdehyde | cytosol | 1.1.1.3 | camp:CFT03427_0299 | -
D-Glycerate Dehydrogenase | Glycerate + NAD ⇌ Hydroxypyruvate + NADH + H+ | cytosol | 1.1.1.26, 1.1.1.29, 1.1.1.81 | camp:CFT03427_1615 | -
Creatine amidinohydrolase | Creatine + H2O → Urea + Sarcosine | cytosol | 3.5.3.3 | dva:DAD186_08130 | -
ATP:L-homoserine O-phosphotransferase | ATP + L-Homoserine → O-Phospho-L-homoserine + ADP + H+ | cytosol | 2.7.1.39 | camp:CFT03427_1456 | -
O-Phospho-L-homoserine phospho-lyase (adding water) | H2O + O-Phospho-L-homoserine → Phosphate + L-Threonine | cytosol | 4.2.3.1, 4.2.99.2 | camp:CFT03427_1061 | -
L-serine dehydratase | L-Threonine → NH3 + 2-Oxobutyrate | cytosol | 4.3.1.19 | cha:CHAB381_1373 or camp:CFT03427_0733 | -
Phosphoglycerate Dehydrogenase | NAD + 3-Phosphoglycerate ⇌ 3-Phosphonooxypyruvate + NADH + H+ | cytosol | 1.1.1.95 | camp:CFT03427_1225 | -
3Php Transaminase | 2-Oxoglutarate + phosphoserine ⇌ L-Glutamate + 3-Phosphonooxypyruvate | cytosol | 2.6.1.52 | camp:CFT03427_0261 | -
R09800 | Ectoine + H2O ⇌ (2S)-2-acetamido-4-aminobutanoate | cytosol | 3.5.4.44 | bfd:NCTC4823_03395 | -